Pathway: Aminoacyl-tRNA biosynthesis - Sphingomonas sp. LM7
KEGG pathway splm00970
Organism: Sphingomonas sp. LM7 (Prokaryotes > Bacteria > Alphaproteobacteria > Sphingomonas)
The steps and any description are KEGG's general ones. This genome's genes are matched to them by orthology.
Class: Genetic Information Processing > Translation

[Reactions]
- L-Tyrosine => L-Tyrosyl-tRNA(Tyr). ATP + L-Tyrosine + tRNA(Tyr) <=> AMP + Diphosphate + L-Tyrosyl-tRNA(Tyr) (R02918, EC 6.1.1.1). Catalysed by tyrosyl-tRNA synthetase: BXU08_02830.
- L-Alanine => L-Alanyl-tRNA. ATP + L-Alanine + tRNA(Ala) <=> AMP + Diphosphate + L-Alanyl-tRNA (R03038, EC 6.1.1.7). Catalysed by alanyl-tRNA synthetase: BXU08_05690.
- L-Arginine => L-Arginyl-tRNA(Arg). ATP + L-Arginine + tRNA(Arg) <=> AMP + Diphosphate + L-Arginyl-tRNA(Arg) (R03646, EC 6.1.1.19). Catalysed by arginyl-tRNA synthetase: BXU08_07495.
- L-Asparaginyl-tRNA(Asn) => L-Aspartyl-tRNA(Asn). L-Asparaginyl-tRNA(Asn) + L-Glutamate + Orthophosphate + ADP <=> L-Aspartyl-tRNA(Asn) + L-Glutamine + ATP + H2O (R04212, EC 6.3.5.6). Catalysed by aspartyl-tRNA(Asn)/glutamyl-tRNA(Gln) amidotransferase subunit A: gatA (BXU08_01365); aspartyl-tRNA(Asn)/glutamyl-tRNA(Gln) amidotransferase subunit B: gatB (BXU08_01370); aspartyl-tRNA(Asn)/glutamyl-tRNA(Gln) amidotransferase subunit C: BXU08_01360.
- L-Cysteine => L-Cysteinyl-tRNA(Cys). ATP + L-Cysteine + tRNA(Cys) <=> AMP + Diphosphate + L-Cysteinyl-tRNA(Cys) (R03650, EC 6.1.1.16). Catalysed by cysteinyl-tRNA synthetase: BXU08_05375.
- Glutaminyl-tRNA => L-Glutamyl-tRNA(Gln). Glutaminyl-tRNA + L-Glutamate + Orthophosphate + ADP <=> L-Glutamyl-tRNA(Gln) + L-Glutamine + ATP + H2O (R03905, EC 6.3.5.7). Catalysed by aspartyl-tRNA(Asn)/glutamyl-tRNA(Gln) amidotransferase subunit A: gatA; aspartyl-tRNA(Asn)/glutamyl-tRNA(Gln) amidotransferase subunit B: gatB; aspartyl-tRNA(Asn)/glutamyl-tRNA(Gln) amidotransferase subunit C: BXU08_01360.
- Glycine => Glycyl-tRNA(Gly). ATP + Glycine + tRNA(Gly) <=> AMP + Diphosphate + Glycyl-tRNA(Gly) (R03654, EC 6.1.1.14). Catalysed by glycyl-tRNA synthetase alpha chain: BXU08_09055; glycyl-tRNA synthetase beta chain: BXU08_09050.
- L-Isoleucine => L-Isoleucyl-tRNA(Ile). ATP + L-Isoleucine + tRNA(Ile) <=> AMP + Diphosphate + L-Isoleucyl-tRNA(Ile) (R03656, EC 6.1.1.5). Catalysed by isoleucyl-tRNA synthetase: BXU08_16465.
- L-Leucine => L-Leucyl-tRNA. ATP + L-Leucine + tRNA(Leu) <=> AMP + Diphosphate + L-Leucyl-tRNA (R03657, EC 6.1.1.4). Catalysed by leucyl-tRNA synthetase: BXU08_14375.
- L-Lysine => L-Lysyl-tRNA. ATP + L-Lysine + tRNA(Lys) <=> AMP + Diphosphate + L-Lysyl-tRNA (R03658, EC 6.1.1.6). Catalysed by lysyl-tRNA synthetase, class I: BXU08_14160.
- L-Methionine => L-Methionyl-tRNA. ATP + L-Methionine + tRNA(Met) <=> AMP + Diphosphate + L-Methionyl-tRNA (R03659, EC 6.1.1.10). Catalysed by methionyl-tRNA synthetase: BXU08_04940.
- L-Methionyl-tRNA + 10-Formyltetrahydrofolate <=> Tetrahydrofolate + N-Formylmethionyl-tRNA (R03940, EC 2.1.2.9). Catalysed by methionyl-tRNA formyltransferase: BXU08_03970.
- L-Phenylalanine => L-Phenylalanyl-tRNA(Phe). ATP + L-Phenylalanine + tRNA(Phe) <=> AMP + Diphosphate + L-Phenylalanyl-tRNA(Phe) (R03660, EC 6.1.1.20). Catalysed by phenylalanyl-tRNA synthetase alpha chain: BXU08_13250; phenylalanyl-tRNA synthetase beta chain: BXU08_13245.
- L-Proline => L-Prolyl-tRNA(Pro). ATP + L-Proline + tRNA(Pro) <=> AMP + Diphosphate + L-Prolyl-tRNA(Pro) (R03661, EC 6.1.1.15). Catalysed by prolyl-tRNA synthetase: BXU08_08925.
- L-Serine => L-Seryl-tRNA(Ser). ATP + L-Serine + tRNA(Ser) <=> AMP + Diphosphate + L-Seryl-tRNA(Ser) (R03662, EC 6.1.1.11). Catalysed by seryl-tRNA synthetase: BXU08_03040.
- L-Threonine => L-Threonyl-tRNA(Thr). ATP + L-Threonine + tRNA(Thr) <=> AMP + Diphosphate + L-Threonyl-tRNA(Thr) (R03663, EC 6.1.1.3). Catalysed by threonyl-tRNA synthetase: BXU08_09965.
- L-Tryptophan => L-Tryptophanyl-tRNA(Trp). ATP + L-Tryptophan + tRNA(Trp) <=> AMP + Diphosphate + L-Tryptophanyl-tRNA(Trp) (R03664, EC 6.1.1.2). Catalysed by tryptophanyl-tRNA synthetase: BXU08_00020.
- L-Valine => L-Valyl-tRNA(Val). ATP + L-Valine + tRNA(Val) <=> AMP + Diphosphate + L-Valyl-tRNA(Val) (R03665, EC 6.1.1.9). Catalysed by valyl-tRNA synthetase: BXU08_05315.
- L-Aspartate => L-Aspartyl-tRNA(Asp). tRNA(Asp) + L-Aspartate + ATP <=> L-Aspartyl-tRNA(Asp) + Diphosphate + AMP (R05577, EC 6.1.1.12). Catalysed by aspartyl-tRNA synthetase: BXU08_04830.
- L-Glutamate => L-Glutamyl-tRNA(Glu). tRNA(Glu) + L-Glutamate + ATP <=> L-Glutamyl-tRNA(Glu) + Diphosphate + AMP (R05578, EC 6.1.1.17). Catalysed by glutamyl-tRNA synthetase: BXU08_02885, BXU08_14035.
- L-Serine => L-Seryl-tRNA(Sec). ATP + L-Serine + tRNA(Sec) <=> AMP + Diphosphate + L-Seryl-tRNA(Sec) (R08218, EC 6.1.1.11). Catalysed by seryl-tRNA synthetase: BXU08_03040.

[Other genes on the map]
- BXU08_09940: tRNA-Ala [K14218]
- BXU08_13565: tRNA-Ala [K14218]
- BXU08_18185: tRNA-Ala [K14218]
- BXU08_19060: tRNA-Ala [K14218]
- BXU08_00955: tRNA-Arg [K14219]
- BXU08_02275: tRNA-Arg [K14219]
- BXU08_05280: tRNA-Arg [K14219]
- BXU08_17050: tRNA-Arg [K14219]
- BXU08_02780: tRNA-Asn [K14220]
- BXU08_04305: tRNA-Asp [K14221]
- BXU08_04310: tRNA-Asp [K14221]
- BXU08_05340: tRNA-Cys [K14222]
- BXU08_13450: tRNA-Gln [K14223]
- BXU08_18290: tRNA-Gln [K14223]
- BXU08_03525: tRNA-Glu [K14224]
- BXU08_03770: tRNA-Glu [K14224]
- BXU08_09335: tRNA-Gly [K14225]
- BXU08_14460: tRNA-Gly [K14225]
- BXU08_17905: tRNA-Gly [K14225]
- BXU08_01485: tRNA-His [K14226]
- BXU08_13570: tRNA-Ile [K14227]
- BXU08_18180: tRNA-Ile [K14227]
- BXU08_00315: tRNA-Leu [K14228]
- BXU08_01395: tRNA-Leu [K14228]
- BXU08_13620: tRNA-Leu [K14228]
- BXU08_13880: tRNA-Leu [K14228]
- BXU08_19030: tRNA-Leu [K14228]
- BXU08_06265: tRNA-Lys [K14229]
- BXU08_16020: tRNA-Lys [K14229]
- BXU08_01595: tRNA-Met [K14230]
- BXU08_03825: tRNA-Met [K14230]
- BXU08_13550: tRNA-Met [K14230]
- BXU08_18200: tRNA-Met [K14230]
- BXU08_17555: tRNA-Phe [K14231]
- BXU08_03830: tRNA-Pro [K14232]
- BXU08_07770: tRNA-Pro [K14232]
- BXU08_11675: tRNA-Pro [K14232]
- BXU08_13585: tRNA-Pro [K14232]
- BXU08_01015: tRNA-Ser [K14233]
- BXU08_04570: tRNA-Ser [K14233]
- BXU08_12745: tRNA-Ser [K14233]
- BXU08_12815: tRNA-Ser [K14233]
- BXU08_00785: tRNA-Thr [K14234]
- BXU08_11440: tRNA-Thr [K14234]
- BXU08_14975: tRNA-Thr [K14234]
- BXU08_00705: tRNA-Trp [K14235]
- BXU08_10065: tRNA-Tyr [K14236]
- BXU08_01450: tRNA-Val [K14237]
- BXU08_09915: tRNA-Val [K14237]
- BXU08_12440: tRNA-Val [K14237]
